AGORA2 Bacillus mycoides CER057: Geraniol degradation
Organism: Bacillus mycoides CER057
3 reactions and 8 genes.

reaction | equation | compartment | EC | gene rule | PMID
GDPDPL: geranyl-diphosphate diphosphate-lyase [(3R)-linalool-forming] | Geranyl diphosphate + H2O <-> (3R)-Linalool + Diphosphate | cytosol | - | WP_000684753.1 or IEW_RS06990 | -
GRNLOR: geranial:NAD+ oxidoreductase | H2O + NAD+ + trans-Citral <-> Geranic acid + 2 H+ + NADH | cytosol | - | IEW_RS17645 or WP_002127352.1 or IEW_RS10880 or WP_002014577.1 | -
HMHOR: 3-hydroxy-5-methylhex-4-enoyl-CoA:NAD+ oxidoreductase | 3-Hydroxy-5-methylhex-4-enoyl-CoA + NAD+ <-> 5-Methyl-3-oxo-4-hexenoyl-CoA + H+ + NADH | cytosol | - | IEW_RS23835 or WP_002129774.1 | -